De Novo Triacylglycerol Biosynthesis TG(14:1(9Z)/18:2(9Z,12Z)/22:1(13Z)) (SMP0088538, PW089557)

Organism: Rattus norvegicus
Category: Metabolic

Steps
1. NADH + Dihydroxyacetone phosphate + Hydrogen Ion => NAD + Glycerol 3-phosphate; catalysed by Glycerol-3-phosphate dehydrogenase [NAD(+)], cytoplasmic (Gpd1l)
2. Myristoleoyl-CoA + Glycerol 3-phosphate => Coenzyme A + LPA(14:1(9Z)/0:0); catalysed by Glycerol-3-phosphate acyltransferase 2, mitochondrial (Gpat2)
3. Transport: LPA(14:1(9Z)/0:0) [Mitochondrial Outer Membrane] => LPA(14:1(9Z)/0:0) [Endoplasmic Reticulum Membrane]
4. Linoleoyl-CoA + LPA(14:1(9Z)/0:0) => Coenzyme A + PA(14:1(9Z)/18:2(9Z,12Z)); catalysed by 1-acylglycerol-3-phosphate O-acyltransferase 1
5. Water + PA(14:1(9Z)/18:2(9Z,12Z)) => DG(14:1(9Z)/18:2(9Z,12Z)/0:0) + Phosphate; catalysed by Lipin 2
6. DG(14:1(9Z)/18:2(9Z,12Z)/0:0) + Erucoyl-CoA => Coenzyme A + TG(14:1(9Z)/18:2(9Z,12Z)/22:1(13Z)); catalysed by Diacylglycerol O-acyltransferase (Dgat1)

Linked pathways
Glycolysis via Dihydroxyacetone phosphate

Proteins
Glycerol-3-phosphate dehydrogenase [NAD(+)] (Gpd1l, D3ZAP9); Glycerol-3-phosphate acyltransferase 2, mitochondrial (Gpat2, D3ZI76); 1-acylglycerol-3-phosphate O-acyltransferase 1; Lipin 2; Diacylglycerol O-acyltransferase 1 (Dgat1, Q9ERM3)

Metabolites
Coenzyme A; DG(14:1(9Z)/18:2(9Z,12Z)/0:0); Dihydroxyacetone phosphate; Erucoyl-CoA; Glycerol 3-phosphate; Hydrogen Ion; LPA(14:1(9Z)/0:0); Linoleoyl-CoA; Myristoleoyl-CoA; NAD; NADH; PA(14:1(9Z)/18:2(9Z,12Z)); Phosphate; TG(14:1(9Z)/18:2(9Z,12Z)/22:1(13Z)); Water

Description
A triglyceride (TG, triacylglycerol, TAG, or triacylglyceride) is an ester derived from glycerol and three fatty acids. Triglycerides are the main constituents of body fat in humans and other animals, as well as vegetable fat. They are also present in the blood to enable the bidirectional transference of adipose fat and blood glucose from the liver, and are a major component of human skin oils (Wikipedia). De novo biosynthesis of triglycerides is also known as the phosphatidic acid pathway, and it is mainly associated with the liver and adipose tissue. All membrane-localized enzymes are coloured dark green in the image. First, dihydroxyacetone phosphate (or glycerone phosphate) from glycolysis is used by the cytosolic enzyme glycerol-3-phosphate dehydrogenase [NAD(+)] to synthesize sn-glycerol 3-phosphate. Second, the mitochondrial outer membrane enzyme glycerol-3-phosphate acyltransferase esterifies an acyl-group to the sn-1 position of sn-glycerol 3-phosphate to form 1-acyl-sn-glycerol 3-phosphate (lysophosphatidic acid or LPA). The next three steps are localized to the endoplasmic reticulum membrane. The enzyme 1-acyl-sn-glycerol-3-phosphate acyltransferase converts LPA into phosphatidic acid (1,2-diacyl-sn-glycerol 3-phosphate) by esterifying an acyl-group to the sn-2 position of the glycerol backbone. Next, magnesium-dependent phosphatidate phosphatase catalyzes the conversion of phosphatidic acid into diacylglycerol. Last, the enzyme diacylglycerol O-acyltransferase synthesizes triacylglycerol from diacylglycerol and a fatty acyl-CoA.